mit1002_core_model (segrelab/GEM-utilities): Exchange and demand reactions
Organism: Alteromonas mediterranea
18 reactions.

Boundary reactions, extracellular space, both ways: H+; Acetate; Cu2+; BDOH; Glycerol; Propionate; CO2; Na+; L-Lactate; Nitrite; Nitrate; Phosphate; O2; D-Glucose; Butyrate; Ethanol; H2O.
Boundary reactions, cytosol, leaves the system: Biomass.